161899.3 (emmamglass/ProbioticsAndWomensHealth), a genome-scale metabolic model of Corynebacterium singulare: subsystems with one or two reactions
The model file names no subsystems; reactions are grouped by the subsystem or pathway that their identifiers have in BiGG, VMH, KEGG or MetaCyc, so a group may be only a fragment of its pathway.
Identifiers like psuu:Psuf_084930 are KEGG genes, often of other species, which seem to stand in for this genome's matching genes.

Penicillin and cephalosporin biosynthesis
- Penam + H2O <-> Carboxylic acid + 6-Aminopenicillanate in the cytosol. Penicillin amidohydrolase (EC 3.5.1.11), encoded by psuu:Psuf_084930.

cyanate degradation
- H2CO3 + H+ <-> H2O + CO2 in the cytosol. Carbonic acid hydro-lyase (EC 4.2.1.1), encoded by csx:CSING_11500 or acta:C1701_21735 or mrm:A7982_13556.

Styrene degradation
- Acrylamide + H2O -> Acrylate + NH3 in the cytosol. Acrylamidase (EC 3.5.1.4), encoded by csx:CSING_12525 or lagg:B0E33_10030.

Metabolism of xenobiotics by cytochrome P450
- Chloral hydrate + NADH + H+ <-> Trichloroethanol + H2O + NAD in the cytosol. Trichloroethanol:NAD+ oxidoreductase (EC 1.1.1.1), encoded by msg:MSMEI_6651 or car:cauri_0635.

Naphthalene degradation
- (2-Naphthyl)methanol + NAD <-> 2-Naphthaldehyde + NADH + H+ in the cytosol. Alcohol:Nad+ Oxidoreductase (EC 1.1.1.1), encoded by msg:MSMEI_6651 or car:cauri_0635.
- 1-Naphthalenemethanol + NAD <-> 1-Naphthaldehyde + NADH + H+ in the cytosol. 1-Hydroxymethylnaphthalene:Nad+ Oxidoreductase (EC 1.1.1.1), encoded by msg:MSMEI_6651 or car:cauri_0635.

Sphingolipid metabolism
- Sulfatide + H2O <-> Sulfate + Cerebroside + H+ in the cytosol. Sulfatide sulfohydrolase (EC 3.1.6.1, 3.1.6.8), encoded by vir:X953_15095.

Steroid hormone biosynthesis
- Estrone 3-sulfate + H2O -> Estrone + Sulfate + H+ in the cytosol. Estrone 3-sulfate sulfohydrolase (EC 3.1.6.1, 3.1.6.2), encoded by vir:X953_15095.

Biosynthesis of ansamycins
- Aminofructose 6-phosphate + ribose-5-phosphate <-> Iminoerythrose 4-phosphate + Sedoheptulose7-phosphate in the cytosol. 1-deoxy-1-imino-D-erythrose 4-phosphate synthase (EC 2.2.1.1), encoded by apv:Apar_0129 or csx:CSING_06685.
- Isobutyryl-CoA + N-desmethyl-4,5-desepoxy-maytansinol <-> N-demethyl--4,5-desepoxy-ansamitocin P-3 + CoA in the cytosol. R09854, encoded by ami:Amir_3191.

Carbon fixation in photosynthetic organisms
- D-fructose-6-phosphate + Glyceraldehyde3-phosphate <-> D-Xylulose5-phosphate + D-Erythrose4-phosphate in the cytosol. Transketolase, Putative (EC 2.2.1.1), encoded by apv:Apar_0129 or csx:CSING_06685.
- Glycerone-phosphate + D-Erythrose4-phosphate <-> Sedoheptulose 1,7-bisphosphate in the cytosol. Sedoheptulose 1,7-Bisphosphate D-Glyceraldehyde-3-Phosphate-Lyase (EC 4.1.2.-, 4.1.2.13), encoded by csx:CSING_11930.

Taurine and hypotaurine metabolism
- Acetate + ATP <-> Acetylphosphate + ADP in the cytosol. Acetate Kinase (Ec:2.7.2.1) (EC 2.7.2.15), encoded by csx:CSING_11865.
- Phosphate + Acetyl-CoA <-> CoA + Acetylphosphate in the cytosol. Acetyl-Coa:Phosphate Acetyltransferase (EC 2.3.1.8), encoded by csx:CSING_11870.

Aminoacyl-tRNA biosynthesis
- Glu-tRNA(Gln) + H2O + ATP + L-Glutamine <-> Gln-tRNA(Gln) + ADP + Phosphate + L-Glutamate + H+ in the cytosol. Glu-Trna(Gln):L-Glutamine Amido-Ligase(Adp-Forming) (EC 6.3.5.7), encoded by csx:CSING_06115 or csx:CSING_06090 or csx:CSING_06085.
- Asn-tRNA(Asn) + ADP + Phosphate + L-Glutamate + 2 H+ <-> Asp-tRNA(Asn) + H2O + ATP + L-Glutamine in the cytosol. Asp-tRNA(Asn):L-glutamine amido-ligase (ADP-forming) (EC 6.3.5.6), encoded by csx:CSING_06115 or csx:CSING_06090 or csx:CSING_06085.

Carbon fixation pathways in prokaryotes
- Propionyl-CoA + NADP <-> Acrylyl-CoA + NADPH + H+ in the cytosol. Propanoyl-Coa:Nadp+ 2-Oxidoreductase, Nucleus (EC 1.3.1.-, 1.3.1.84), encoded by age:AA314_03269 or cfus:CYFUS_007357 or csx:CSING_12875.

molybdenum cofactor biosynthesis
- Molybdopterin + ATP <-> 5'-O-{[({[(5aR,8R,9aR)-2-amino-4-oxo-6-sulfanyl-7-sulfido-3,5,5a,8,9a,10-hexahydro-4H-pyrano[3,2-g]pteridin-8-yl]methoxy}phosphinato)oxy]phosphinato}adenosine + PPi in the cytosol. ATP:molybdopterin adenylyltransferase (EC 2.7.7.75), encoded by tsc:TSC_c01260 or rpne:NCTC8284_03738.
- Molybdate + H+ + 5'-O-{[({[(5aR,8R,9aR)-2-amino-4-oxo-6-sulfanyl-7-sulfido-3,5,5a,8,9a,10-hexahydro-4H-pyrano[3,2-g]pteridin-8-yl]methoxy}phosphinato)oxy]phosphinato}adenosine <-> Mo-molybdopterin + H2O + AMP in the cytosol. Adenylyl-Molybdopterin:Molybdate Molybdate Transferase (Amp-Forming) (EC 2.10.1.1), encoded by lxl:KDY119_02433 or csx:CSING_05785 or csx:CSING_04670 or iva:Isova_2221 or csx:CSING_00625 or rav:AAT18_16965 or aai:AARI_04680.

Lysine degradation
- 5-Oxopentanoate + H2O + NAD <-> Glutarate + NADH + 2 H+ in the cytosol. glutarate-semialdehyde:NAD+ oxidoreductase (EC 1.2.1.20), encoded by csx:CSING_03520 or csx:CSING_03600 or csx:CSING_13030 or csx:CSING_05265.

unsaturated, even numbered fatty acid beta-oxidation
- 3-Hydroxybutanoyl-CoA <-> H2O + Crotonyl-CoA in the cytosol. Atech2 (EC 4.2.1.119, 4.2.1.17, 4.2.1.55), encoded by dex:HWD60_13890 or csx:CSING_04810 or req:REQ_04040.

Geraniol degradation
- (2E)-5-Methylhexa-2,4-dienoyl-CoA + H2O <-> 3-Hydroxy-5-methylhex-4-enoyl-CoA in the cytosol. 3-hydroxy-5-methylhex-4-enoyl-CoA hydro-lyase (EC 4.2.1.-, 4.2.1.17), encoded by csx:CSING_04810 or req:REQ_04040.

D-Alanine metabolism
- L-Alanine <-> D-Alanine in the cytosol. ALAR (EC 5.1.1.1), encoded by caz:CARG_08065 or rrs:RoseRS_2559 or csx:CSING_02625.
- ATP + 2 D-Alanine -> ADP + Phosphate + H+ + Ala-Ala in the cytosol. ALAALAr (EC 6.3.2.4), encoded by csx:CSING_06445.

Butanoate metabolism
- (2S)-2-hydroxy-2-methyl-3-oxobutanoate + H+ -> (-)-acetoin + CO2 in the cytosol. (S)-2-Hydroxy-2-Methyl-3-Oxobutanoate Carboxy-Lyase (EC 4.1.1.5), encoded by csx:CSING_03140.

Fluorobenzoate degradation
- 5-Fluoromuconolactone + H2O <-> F- + 2 H+ + Maleylacetate in the cytosol. 5-fluoromuconolactone lactonohydrolase (EC 3.1.1.45), encoded by llu:AKJ09_01258.
- 4-Fluoromuconolactone + H2O <-> 2 H+ + F- + Maleylacetate in the cytosol. 4-fluoromuconolactone lactonohydrolase (EC 3.1.1.45), encoded by llu:AKJ09_01258.

Toluene degradation
- 2-Chloro-5-methyl-cis-dienelactone + H2O <-> 2-Chloro-5-methylmaleylacetate + H+ in the cytosol. Dienelactone Hydrolase (EC 3.1.1.45), encoded by llu:AKJ09_01258.
- 3-Chloro-2-methylmaleylacetate + H+ -> 3-Chloro-2-methyldienelactone + H2O in the cytosol. Dienelactone Hydrolase (EC 3.1.1.45), encoded by llu:AKJ09_01258.

superpathway of cytosolic glycolysis (plants), pyruvate dehydrogenase and TCA cycle
- NAD + CoA + 2-Oxoglutarate <-> NADH + CO2 + Succinyl-CoA in the cytosol. 2-Oxoglutarate dehydrogenase complex (EC 1.2.1.M9, 1.2.4.2, 1.8.1.4), encoded by csx:CSING_09280 or lil:LA_2115 or aqd:D1816_25410 or asan:AWM72_02105 or cgl:NCgl1084 or csx:CSING_01495 or cthm:CFE_2278.

Cyanoamino acid metabolism
- H2O + (R)-Prunasin <-> Mandelonitrile + ALPHA-D-GLUCOSE in the cytosol. (R)-Prunasin beta-D-glucohydrolase (EC 3.2.1.118), encoded by mfol:DXT68_14260.
- (R)-Prunasin + ALPHA-D-GLUCOSE <-> (R)-Amygdalin + H2O in the cytosol. amygdalin beta-glucosidase (EC 3.2.1.117), encoded by mfol:DXT68_14260.

Phenylpropanoid biosynthesis
- beta-D-Glucosyl-2-coumarinate + H2O <-> beta-D-Glucose + 2-Coumarinate in the cytosol. Beta-D-Glucosyl-2-Coumarinate Glucohydrolase (EC 3.2.1.21), encoded by mfol:DXT68_14260.
- 5-Hydroxyferuloyl-CoA + S-Adenosyl-L-methionine <-> Sinapoyl-CoA + S-Adenosyl-homocysteine + H+ in the cytosol. S-Adenosyl-L-Methionine:Caffeoyl-Coa 3-O-Methyltransferase (EC 2.1.1.104), encoded by mmw:Mmwyl1_2374.

Butirosin and neomycin biosynthesis
- NADPH + FMN + H+ <-> NADP + FMNH2 in the cytosol. FMN reductase (EC 1.5.1.-, 1.5.1.29, 1.5.1.38), encoded by csx:CSING_07660.
- NAD + FMNH2 <-> NADH + FMN + H+ in the cytosol. FMNH2:NAD+ oxidoreductase (EC 1.5.1.-, 1.5.1.29, 1.5.1.39), encoded by lga:LGAS_1750.

glycerol degradation V
- Glycerone + Phosphoenolpyruvate -> Pyruvate + Glycerone-phosphate in the cytosol. Phosphoenolpyruvate:glycerone phosphotransferase (EC 2.7.1.121), encoded by csx:CSING_07960 or csx:CSING_07955 or cpeg:CPELA_10950 or csx:CSING_07950.

methanol oxidation to carbon dioxide
- (1S,2R,3R,4S,5S,6R)-2,3,4,5,6-pentahydroxycyclohexyl 2-{[N-acetyl-S-(hydroxymethyl)-L-cysteinyl]amino}-2-deoxy-alpha-D-glucopyranoside + NAD <-> S-Formylmycothiol + NADH + H+ in the cytosol. S-(Hydroxymethyl)Mycothiol:Nad+ Oxidoreductase (EC 1.1.1.306), encoded by csx:CSING_01445 or bfa:Bfae_21860.

pyruvate fermentation to acetate and lactate I
- NAD + CoA + Pyruvate <-> NADH + CO2 + Acetyl-CoA in the cytosol. Pyruvate Dehydrogenase (EC 1.2.1.-, 1.2.1.M10, 1.2.4.1), encoded by lil:LA_2115 or aqd:D1816_25410 or csx:CSING_09625 or asan:AWM72_02105 or csx:CSING_01495 or cthm:CFE_2278.

enterobacterial common antigen biosynthesis
- UDP-N-acetylglucosamine + Undecaprenylphosphate <-> Undecaprenyl diphospho N-acetyl-glucosamine + UMP in the cytosol. Udp-N-Acetyl-D-Glucosamine:Undecaprenyl-Phosphate N-Acetyl-D-Glucosamine Phosphotransferase (EC 2.7.8.33), encoded by csx:CSING_05820.

Ether lipid metabolism
- Plasmenylethanolamine + H2O <-> 2-Acyl-1-(1-alkenyl)-sn-glycero-3-phosphate + H+ + Aminoethanol in the cytosol. R07385 (EC 3.1.4.4), encoded by eba:ebA6946.
- H2O + Plasmenylethanolamine <-> 1-Alkenyl-2-acylglycerol + H+ + Phosphoethanolamine in the cytosol. Plasmenylethanolamine ethanolamine phosphohydrolase (EC 3.1.4.3), encoded by csx:CSING_10210.

Phosphonate and phosphinate metabolism
- Demethylphosphinothricin + Acetyl-CoA <-> N-Adpt + CoA + H+ in the cytosol. acetyl-CoA:demethylphosphinothricin N-acetyltransferase (EC 2.3.1.-, 2.3.1.183), encoded by saly:E8E00_06170 or strf:ASR50_19280 or rbs:RHODOSMS8_00830.
- N-Adpt + H2O + 3 ATP + 2 L-Alanine <-> N-Acetyldemethylphosphinothricin tripeptide + 3 PPi + 3 AMP + 6 H+ in the cytosol. N-acetyldemethylphosphinothricin:L-alanine:L-alanine ligase(AMP-forming), encoded by ag:CAJ14037 or ag:CAJ14039.

superpathway of seleno-compound metabolism
- O-Acetyl-L-serine + Selenide <-> Acetate + Selenocysteine in the cytosol. O3-Acetyl-L-serine acetate-lyase (adding hydrogen sulfide) (EC 2.5.1.47), encoded by sesp:BN6_39490 or csx:CSING_11060.

flaviolin dimer and mompain biosynthesis
- 2 Flaviolin + NADPH + O2 + H+ -> 3,8'-Biflaviolin + 2 H2O + NADP in the cytosol. flaviolin,NADPH:oxygen oxidoreductase (EC 1.14.21.7), encoded by sacg:FDZ84_31495.
- 2 Flaviolin + NADPH + O2 + H+ -> 3,3'-Biflaviolin + 2 H2O + NADP in the cytosol. flaviolin,NADPH:oxygen oxidoreductase (EC 1.14.21.7), encoded by sacg:FDZ84_31495.

N-Glycan biosynthesis
- Dolichyl phosphate + H+ + GDP-mannose <-> Dolichyl phosphate D-mannose + GDP in the cytosol. GDPmannose:dolichyl-phosphate O-beta-D-mannosyltransferase (EC 2.4.1.83), encoded by dew:DGWBC_0974 or csx:CSING_07020.

S-methyl-5'-thioadenosine degradation III
- H2O + H+ + 5-Methylthioadenosine <-> 5'-Deoxy-5'-methylthioinosine + NH3 in the cytosol. S-Methyl-5'-Thioadenosine Amidohydrolase (EC 3.5.4.31), encoded by sth:STH1703.

citrate lyase activation
- ATP + Dephospho-CoA <-> 2'-(5''-triphosphoribosyl)-3'-dephospho-CoA + Adenine in the cytosol. Atp:3'-Dephospho-Coa 5-Triphosphoribosyltransferase (EC 2.4.2.52, 2.7.8.25), encoded by auh:AWM75_07060.

4-hydroxyphenylacetate degradation
- 4-Hydroxy-2-ketopimelate <-> Pyruvate + 4-Oxobutanoate in the cytosol. 4-Hydroxy-2-Oxo-Heptandioate Succinate Semialdehyde-Lyase (Pyruvate-Forming) (EC 4.1.2.-, 4.1.2.52), encoded by csx:CSING_05045.

Rapoport-Luebering glycolytic shunt
- DPG + H2O <-> Phosphate + 2-Phospho-D-glycerate in the cytosol. Mipp1 (EC 3.1.3.80), encoded by fmo:C4N19_07540.

Biosynthesis of type II polyketide products
- Premithramycin B + NADPH + O2 + 2 H+ -> 4'-keto-mithramycin + NADP + CO2 in the cytosol. premithramycin-B,NADPH:oxygen oxidoreductase (EC 1.14.13.-), encoded by ag:CAK50794.

poly(ribitol phosphate) wall teichoic acid biosynthesis I (B. subtilis)
- Undecaprenyl diphospho N-acetyl-glucosamine + UDP-N-acetyl-D-mannosamine <-> N-Acetyl-beta-D-mannosaminyl-1,4-N-acetyl-D- glucosaminyldiphosphoundecaprenol + UDP in the cytosol. Udp-N-Acetyl-D-Mannosamine:N-Acetyl-Beta-D-Glucosaminyldiphosphoundecaprenol Beta-1,4-N-Acetylmannosaminyltransferase (EC 2.4.1.187), no gene assigned.

Monoterpenoid biosynthesis
- H2O + Geranyldiphosphate <-> Fenchyl alcohol + PPi + H+ in the cytosol. Geranyl-Diphosphate Diphosphate-Lyase [Cyclizing, (-)-Endo-Fenchol-Forming] (EC 4.2.3.10), no gene assigned.

nitrate reduction I (denitrification)
- Nitrite [extracellular] + Nitrate [extracellular] <-> Nitrite [cytosol] + Nitrate [cytosol]. nitrate transport in via nitrite antiport, no gene assigned.

iron reduction and absorption
- 2 Fe2+ [extracellular] <-> 2 Fe2+ [cytosol]. RXN-9458.ce, no gene assigned.

oleoresin monoterpene volatiles biosynthesis
- Geranyldiphosphate -> PPi + H+ + (-)-beta-Phellandrene in the cytosol. (-)-Beta-Phellandrene Synthase (EC 4.2.3.52), no gene assigned.

rubber biosynthesis
- Isopentenyldiphosphate + Farnesyldiphosphate -> trans,trans,cis-Geranylgeranyl diphosphate + PPi + H+ in the cytosol. Farnesyl Diphosphate:Isopentenyl Diphosphate Farnesyl Cistransferase (EC 2.5.1.-), no gene assigned.

L-lysine biosynthesis I
- Pyruvate + L-Aspartate4-semialdehyde -> Dihydrodipicolinate + 2 H2O + H+ in the cytosol. L-Aspartate-4-Semialdehyde Hydro-Lyase (Adding Pyruvate And Cyclizing) (EC 4.2.1.52), no gene assigned.

nitrate reduction II (assimilatory)
- 6 Oxidized-ferredoxins + 2 H2O + NH3 <-> 6 Reduced-ferredoxins + 7 H+ + Nitrite in the cytosol. Ferredoxin-Nitrite Reductase (EC 1.7.7.1), no gene assigned.

hydrogen production I
- NAD + 2 H2 + 2 Oxidized-ferredoxins <-> NADH + 3 H+ + 2 Reduced-ferredoxins in the cytosol. bifurcating [FeFe] hydrogenase (EC 1.12.1.4), no gene assigned.

nitrite-dependent anaerobic methane oxidation
- 2 NO <-> O2 + N2 in the cytosol. R09996, no gene assigned.

capsaicin biosynthesis
- 9 NADPH + 8 H+ + Isobutyryl-CoA + 2 Malonyl-acyl-carrierprotein- <-> (E)-8-methyl-6-nonenoate + 5 H2O + 9 NADP + CoA + 2 ACP in the cytosol. rxn41088_c, no gene assigned.
- 3 H2O + H+ + Isobutyryl-CoA + 2 Malonyl-acyl-carrierprotein- <-> 4 O2 + CoA + 2 ACP + (E)-8-methyl-6-nonenoate in the cytosol. RXN-8926, no gene assigned.

1,3-propanediol biosynthesis (engineered)
- D-Glucose [extracellular] + H+ [extracellular] <-> D-Glucose [cytosol] + H+ [cytosol]. D-glucose transport in via proton symport, no gene assigned.